Cofactor and Prosthetic Group Biosynthesis in an organism or community that the file does not name
Subsystem of SRR9219929.asm1 (Gibbons-Lab/2021_microbiome_course_data), a genome-scale metabolic model of an organism or community that the file does not name. It holds 117 reactions and 98 genes.
The model file names no subsystems; reactions are grouped by the subsystem or pathway that their identifiers have in BiGG, VMH, KEGG or MetaCyc, so a group may be only a fragment of its pathway.

1. 4-amino-4-deoxychorismate synthase (ADCS), EC 2.6.1.85
   Chorismate + L-Glutamine → 4-amino-4-deoxychorismate + L-Glutamate  (cytosol)
   Genes: k141_131_4 or k141_131_5 or (k141_131_4 and k141_131_5)
   Rhea 11672, 11673; KEGG R01716; MetaNetX MNXR95440

2. 4-aminobenzoate synthase (ADCL), EC 4.1.3.38
   4-amino-4-deoxychorismate → 4-Aminobenzoate + H+ + Pyruvate  (cytosol)
   Genes: k141_131_5
   Rhea 16201, 16202; KEGG R05553; MetaNetX MNXR95436

3. Dihydropteroate synthase (DHPS2), EC 2.5.1.15
   4-Aminobenzoate + 6-hydroxymethyl-dihydropterin pyrophosphate → Dihydropteroate + Diphosphate  (cytosol)
   Genes: k141_208_9
   Rhea 19949, 19950; KEGG R03067; MetaNetX MNXR140085

4. Dihydrofolate synthase (DHFS), EC 6.3.2.12, 6.3.2.17
   ATP + Dihydropteroate + L-Glutamate → ADP + 7,8-Dihydrofolate + H+ + Phosphate  (cytosol)
   Genes: k141_336_9 or k141_411_5
   Rhea 23584, 23585; KEGG R02237; MetaNetX MNXR140043

5. Dihydrofolate reductase (DHFR), EC 1.5.1.3
   7,8-Dihydrofolate + H+ + NADPH ⇌ NADP+ + 5,6,7,8-Tetrahydrofolate  (cytosol)
   Genes: k141_185_4 or k141_208_9 or k141_306_47
   Rhea 15009, 15010; KEGG R00939; MetaNetX MNXR97401

6. 1-deoxy-D-xylulose 5-phosphate synthase (DXPS), EC 2.2.1.7
   Glyceraldehyde 3-phosphate + H+ + Pyruvate → CO2 + 1-deoxy-D-xylulose 5-phosphate  (cytosol)
   Genes: k141_185_28
   Rhea 12605, 12606; KEGG R05636; MetaNetX MNXR97831

7. 1-deoxy-D-xylulose reductoisomerase (DXPRIi), EC 1.1.1.267
   1-deoxy-D-xylulose 5-phosphate + H+ + NADPH → 2-C-methyl-D-erythritol 4-phosphate + NADP+  (cytosol)
   Genes: k141_411_23
   Rhea 13717, 13718; KEGG R05688; MetaNetX MNXR97830

8. 2-C-methyl-D-erythritol 4-phosphate cytidylyltransferase (MEPCT), EC 2.7.7.60
   2-C-methyl-D-erythritol 4-phosphate + CTP + H+ → 4-(cytidine 5'-diphospho)-2-C-methyl-D-erythritol + Diphosphate  (cytosol)
   Genes: k141_105_16 or k141_207_1
   Rhea 13429, 13430; KEGG R05633; MetaNetX MNXR96807

9. 4-(cytidine 5'-diphospho)-2-C-methyl-D-erythritol kinase (CDPMEK), EC 2.7.1.148
   4-(cytidine 5'-diphospho)-2-C-methyl-D-erythritol + ATP → 2-phospho-4-(cytidine 5'-diphospho)-2-C-methyl-D-erythritol + ADP + H+  (cytosol)
   Genes: k141_88_24
   Rhea 18437, 18438; KEGG R05634; MetaNetX MNXR96558

10. 2-C-methyl-D-erythritol 2,4-cyclodiphosphate synthase (MECDPS), EC 4.6.1.12
   2-phospho-4-(cytidine 5'-diphospho)-2-C-methyl-D-erythritol → 2-C-methyl-D-erythritol 2,4-cyclodiphosphate + CMP  (cytosol)
   Genes: k141_105_16
   Rhea 23864, 23865; KEGG R05637; MetaNetX MNXR101424

11. 2C-methyl-D-erythritol 2,4 cyclodiphosphate dehydratase (MECDPDH2)
   2-C-methyl-D-erythritol 2,4-cyclodiphosphate + NADH → 1-hydroxy-2-methyl-2-(E)-butenyl 4-diphosphate + H2O + NAD+  (cytosol)
   Genes: k141_306_42
   MetaNetX MNXR101448

12. 1-hydroxy-2-methyl-2-(E)-butenyl 4-diphosphate reductase (dmpp) (DMPPS), EC 1.17.1.2
   1-hydroxy-2-methyl-2-(E)-butenyl 4-diphosphate + H+ + NADH → Dimethylallyl diphosphate + H2O + NAD+  (cytosol)
   Genes: k141_249_20 or k141_249_21
   MetaNetX MNXR97524

13. Dimethylallyltranstransferase (DMATT), EC 2.5.1.1
   Dimethylallyl diphosphate + Isopentenyl diphosphate → Geranyl diphosphate + Diphosphate  (cytosol)
   Genes: k141_185_27
   Rhea 22408, 22409; KEGG R01658; MetaNetX MNXR97512

14. Geranyltranstransferase (GRTT), EC 2.5.1.10
   Geranyl diphosphate + Isopentenyl diphosphate → Farnesyl diphosphate + Diphosphate  (cytosol)
   Genes: k141_185_27 or k141_411_25
   Rhea 19361, 19362; KEGG R02003; MetaNetX MNXR99634

15. Undecaprenyl diphosphate synthase (UDCPDPS), EC 2.5.1.31
   Farnesyl diphosphate + 8 Isopentenyl diphosphate + H+ → 8 Diphosphate + Undecaprenyl diphosphate  (cytosol)
   Genes: k141_411_25 or (k141_185_27 and k141_411_25)
   MetaNetX MNXR105043

16. Isopentenyl-diphosphate D-isomerase (IPDDI), EC 5.3.3.2
   Isopentenyl diphosphate ⇌ Dimethylallyl diphosphate  (cytosol)
   Genes: k141_265_6
   Rhea 23284, 23285; KEGG R01123; MetaNetX MNXR100796

17. 1-hydroxy-2-methyl-2-(E)-butenyl 4-diphosphate reductase (ipdp) (IPDPS), EC 1.17.1.2
   1-hydroxy-2-methyl-2-(E)-butenyl 4-diphosphate + H+ + NADH → H2O + Isopentenyl diphosphate + NAD+  (cytosol)
   Genes: k141_249_20 or k141_249_21
   MetaNetX MNXR100874

18. Thiazole phosphate synthesis (THZPSN)
   ATP + L-Cysteine + 1-deoxy-D-xylulose 5-phosphate + L-Tyrosine → 4-Hydroxy-benzyl alcohol + 4-Methyl-5-(2-phosphoethyl)-thiazole + L-Alanine + AMP + CO2 + H2O + H+ + Diphosphate  (cytosol)
   Genes: k141_185_45 or k141_213_26 or k141_354_22 or k141_371_21 or (k141_126_6 and k141_185_45) or (k141_185_45 and k141_354_22) or (k141_126_5 and k141_126_6 and k141_354_22) or (k141_126_6 and k141_185_45 and k141_354_22)
   MetaNetX MNXR104858

19. Thiamine-phosphate diphosphorylase (TMPPP), EC 2.5.1.3
   2-Methyl-4-amino-5-hydroxymethylpyrimidine diphosphate + 4-Methyl-5-(2-phosphoethyl)-thiazole + H+ → Diphosphate + Thiamin monophosphate  (cytosol)
   Genes: k141_80_20 or k141_80_21
   Rhea 22328, 22329; KEGG R03223; MetaNetX MNXR104908

20. Thiamine-phosphate kinase (TMPK), EC 2.7.4.16
   ATP + Thiamin monophosphate → ADP + Thiamine diphosphate  (cytosol)
   Genes: k141_370_8
   Rhea 15913, 15914; KEGG R00617; MetaNetX MNXR104907

21. Thiamin pyrophosphatase (TDP), EC 3.6.1.-, 3.6.1.15
   H2O + Thiamine diphosphate → H+ + Phosphate + Thiamin monophosphate  (cytosol)
   Genes: k141_41_53
   Rhea 27998, 27999; KEGG R00615; MetaNetX MNXR104756

22. Alanine transaminase (ALATA_L2)
   L-Alanine + Pyridoxal 5'-phosphate → Pyridoxamine 5'-phosphate + Pyruvate  (cytosol)
   Genes: k141_306_13
   Rhea 30023, 30024; MetaNetX MNXR95699

23. Pyridoxamine 5'-phosphate oxidase (PYAM5PO), EC 1.4.3.5
   H2O + O2 + Pyridoxamine 5'-phosphate → Hydrogen peroxide + Ammonium + Pyridoxal 5'-phosphate  (cytosol)
   Genes: k141_118_81
   Rhea 15817, 15818; KEGG R00277; MetaNetX MNXR103355

24. D-alanine transaminase (ALATA_D2)
   D-Alanine + Pyridoxal 5'-phosphate → Pyridoxamine 5'-phosphate + Pyruvate  (cytosol)
   Genes: k141_306_13
   Rhea 28562, 28563; KEGG R01147; MetaNetX MNXR95697

25. Pyridoxal 5-phosphate phosphatase (PYDXPP), EC 3.1.3.74
   H2O + Pyridoxal 5'-phosphate → Phosphate + Pyridoxal  (cytosol)
   Genes: k141_243_31
   Rhea 20533, 20534; KEGG R00173; MetaNetX MNXR103368

26. Pyridoxal 5-phosphate synthase (PYDXS), EC 4.3.3.6
   Glyceraldehyde 3-phosphate + L-Glutamine + D-Ribulose 5-phosphate ⇌ L-Glutamate + 3 H2O + H+ + Phosphate + Pyridoxal 5'-phosphate  (cytosol)
   KEGG R07456; MetaNetX MNXR103369

27. Glutamyl-tRNA synthetase (GLUTRS), EC 6.1.1.17, 6.1.1.24
   ATP + L-Glutamate + TRNA (Glu) → AMP + L-Glutamyl-tRNA(Glu) + Diphosphate  (cytosol)
   Genes: k141_185_10 or k141_243_35
   KEGG R05578; MetaNetX MNXR100295

28. Glutamyl-tRNA reductase (GLUTRR), EC 1.2.1.70
   L-Glutamyl-tRNA(Glu) + H+ + NADPH → L-Glutamate 1-semialdehyde + NADP+ + TRNA (Glu)  (cytosol)
   Genes: k141_188_19
   KEGG R04109; MetaNetX MNXR100294

29. Glutamate-1-semialdehyde aminotransferase (G1SAT), EC 5.4.3.8
   L-Glutamate 1-semialdehyde ⇌ 5-Amino-4-oxopentanoate  (cytosol)
   Genes: k141_188_14
   Rhea 14265, 14266; KEGG R02272; MetaNetX MNXR99850

30. Porphobilinogen synthase (PPBNGS), EC 4.2.1.24
   2 5-Amino-4-oxopentanoate → 2 H2O + H+ + Porphobilinogen  (cytosol)
   Genes: k141_188_15
   Rhea 24064, 24065; KEGG R00036; MetaNetX MNXR103095

31. Hydroxymethylbilane synthase (HMBS), EC 2.5.1.61, 4.3.1.8
   H2O + 4 Porphobilinogen → Hydroxymethylbilane + 4 Ammonium  (cytosol)
   Genes: k141_188_17
   Rhea 13185, 13186; KEGG R00084; MetaNetX MNXR100658

32. Uroporphyrinogen-III synthase (UPP3S), EC 4.2.1.75
   Hydroxymethylbilane → H2O + Uroporphyrinogen III  (cytosol)
   Genes: k141_188_16
   Rhea 18965, 18966; KEGG R03165; MetaNetX MNXR105139

33. Uroporphyrinogen methyltransferase (UPP3MT), EC 2.1.1.107
   2 S-Adenosyl-L-methionine + Uroporphyrinogen III → 2 S-Adenosyl-L-homocysteine + Dihydrosirohydrochlorin + H+  (cytosol)
   Genes: k141_188_16
   Rhea 32459, 32460; KEGG R03194; MetaNetX MNXR105137

34. Sirohydrochlorin dehydrogenase (NAD) (SHCHD2), EC 1.3.1.76
   Dihydrosirohydrochlorin + NAD+ → H+ + NADH + Sirohydrochlorin  (cytosol)
   Genes: k141_188_16
   Rhea 15613, 15614; KEGG R03947; MetaNetX MNXR104373

35. Sirohydrochlorin ferrochelatase (SHCHF), EC 4.99.1.4
   Fe2+ + Sirohydrochlorin → 3 H+ + Siroheme  (cytosol)
   Genes: k141_188_16
   Rhea 24360, 24361; KEGG R02864; MetaNetX MNXR104375

36. Uroporphyrinogen decarboxylase (uroporphyrinogen III) (UPPDC1), EC 4.1.1.37
   4 H+ + Uroporphyrinogen III → 4 CO2 + Coproporphyrinogen III  (cytosol)
   Rhea 19865, 19866; KEGG R03197; MetaNetX MNXR105140

37. Coproporphyrinogen oxidase (O2 required) (CPPPGO), EC 1.3.3.3
   Coproporphyrinogen III + 2 H+ + O2 → 2 CO2 + 2 H2O + Protoporphyrinogen IX  (cytosol)
   Genes: k141_310_17 or k141_44_61
   Rhea 18257, 18258; KEGG R03220; MetaNetX MNXR96880

38. Protoporphyrinogen oxidase (aerobic) (PPPGO), EC 1.3.3.4
   1.5 O2 + Protoporphyrinogen IX → 3 H2O + Protoporphyrin  (cytosol)
   Genes: k141_184_12
   MetaNetX MNXR103128

39. Ferrochelatase (FCLT), EC 4.99.1.1
   Fe2+ + Protoporphyrin → 2 H+ + Protoheme  (cytosol)
   Rhea 22584, 22585; KEGG R00310; MetaNetX MNXR99471

40. Oxygen Independent coproporphyrinogen-III oxidase (CPPPGO2), EC 1.3.98.3, 1.3.99.22
   2 S-Adenosyl-L-methionine + Coproporphyrinogen III → 2 CO2 + 2 5'-Deoxyadenosine + 2 L-Methionine + Protoporphyrinogen IX  (cytosol)
   Genes: k141_310_17 or k141_44_61
   Rhea 15425, 15426; KEGG R06895; MetaNetX MNXR96881

41. 5'-deoxyadenosine nuclosidase (5DOAN)
   5'-Deoxyadenosine + H2O → 5'-deoxyribose + Adenine  (cytosol)
   Genes: k141_173_94
   Rhea 29859, 29860; MetaNetX MNXR95069

42. O-Phospho-4-hydroxy-L-threonine:2-oxoglutarate aminotransferase (OHPBAT), EC 2.6.1.52
   L-Glutamate + 2-Oxo-3-hydroxy-4-phosphobutanoate ⇌ 2-Oxoglutarate + O-Phospho-4-hydroxy-L-threonine  (cytosol)
   Genes: k141_168_15
   Rhea 16573, 16574; KEGG R05085; MetaNetX MNXR102169

43. 4-Hydroxy-L-threonine synthase (4HTHRS), EC 4.2.3.1
   H2O + O-Phospho-4-hydroxy-L-threonine → 4-Hydroxy-L-threonine + Phosphate  (cytosol)
   Genes: k141_246_1
   Rhea 30659, 30660; KEGG R05086; MetaNetX MNXR95024

44. Biotin synthase (ala-L producing) (BTS2)
   L-Cysteine + Dethiobiotin ⇌ L-Alanine + Biotin + 2 H+  (cytosol)
   Genes: k141_268_3
   MetaNetX MNXR96341

45. Biotin synthase (BTS3r), EC 2.8.1.6
   Dethiobiotin + 2 Sulfur ⇌ Biotin + Hydrogen sulfide  (cytosol)
   Genes: k141_213_27 or k141_268_3
   MetaNetX MNXR138148

46. Adenosyl cobinamide kinase (ADOCBIK), EC 2.7.1.156
   Adenosyl cobinamide + ATP → Adenosyl cobinamide phosphate + ADP + H+  (cytosol)
   Genes: k141_67_89 or k141_67_91
   KEGG R05221; MetaNetX MNXR95465

47. 4-amino-2-methyl-5-phosphomethylpyrimidine synthetase (AMPMS2)
   5-amino-1-(5-phospho-D-ribosyl)imidazole + H2O + NAD+ → 4-Amino-2-methyl-5-phosphomethylpyrimidine + 2 Formate + 3 H+ + NADH  (cytosol)
   Genes: k141_126_3
   MetaNetX MNXR142626

48. Phosphomethylpyrimidine kinase (PMPK), EC 2.7.4.7
   4-Amino-2-methyl-5-phosphomethylpyrimidine + ATP → 2-Methyl-4-amino-5-hydroxymethylpyrimidine diphosphate + ADP  (cytosol)
   Genes: k141_229_4 or k141_80_20
   MetaNetX MNXR143305

49. Aspartate 1-decarboxylase (ASP1DC), EC 4.1.1.11, 4.1.1.15
   L-Aspartate + H+ → Beta-Alanine + CO2  (cytosol)
   Genes: k141_42_21
   Rhea 19497, 19498; KEGG R00489; MetaNetX MNXR96077

50. Pantothenate synthase (PANTS), EC 6.3.2.1
   Beta-Alanine + ATP + (R)-Pantoate → AMP + H+ + (R)-Pantothenate + Diphosphate  (cytosol)
   Genes: k141_42_22
   Rhea 10912, 10913; KEGG R02473; MetaNetX MNXR102345

51. Pantothenate kinase (PNTK), EC 2.7.1.33
   ATP + (R)-Pantothenate → D-4'-Phosphopantothenate + ADP + H+  (cytosol)
   Genes: k141_229_18
   Rhea 16373, 16374; KEGG R03018; MetaNetX MNXR103050

52. Phosphopantothenate-cysteine ligase (PPNCL2), EC 6.3.2.5
   D-4'-Phosphopantothenate + CTP + L-Cysteine → N-((R)-4-Phosphopantothenoyl)-L-cysteine + CMP + H+ + Diphosphate  (cytosol)
   Genes: k141_229_19
   Rhea 19397, 19398; KEGG R04231; MetaNetX MNXR103119

53. Phosphopantothenoylcysteine decarboxylase (PPCDC), EC 4.1.1.36
   N-((R)-4-Phosphopantothenoyl)-L-cysteine + H+ → CO2 + Pantetheine 4'-phosphate  (cytosol)
   Genes: k141_229_19
   Rhea 16793, 16794; KEGG R03269; MetaNetX MNXR103098

54. Pantetheine-phosphate adenylyltransferase (PTPATi), EC 2.7.7.3
   ATP + H+ + Pantetheine 4'-phosphate → Dephospho-CoA + Diphosphate  (cytosol)
   Genes: k141_141_6
   Rhea 19801, 19802; KEGG R03035; MetaNetX MNXR95892

55. Dephospho-CoA kinase (DPCOAK), EC 2.7.1.24
   ATP + Dephospho-CoA → ADP + CoA + H+  (cytosol)
   Genes: k141_328_36
   Rhea 18245, 18246; KEGG R00130; MetaNetX MNXR97762

56. L-aspartate oxidase (ASPO3)
   L-Aspartate + Ubiquinone-8 → H+ + Iminoaspartate + Ubiquinol-8  (cytosol)
   Genes: k141_310_7
   Rhea 28683, 28684; MetaNetX MNXR96091

57. Quinolinate synthase (QULNS), EC 2.5.1.72
   Dihydroxyacetone phosphate + Iminoaspartate → 2 H2O + Phosphate + Quinolinate  (cytosol)
   Genes: k141_310_10
   Rhea 25888, 25889; KEGG R04292; MetaNetX MNXR103400

58. Nicotinate-nucleotide diphosphorylase (carboxylating) (NNDPR), EC 2.4.2.19
   2 H+ + 5-Phospho-alpha-D-ribose 1-diphosphate + Quinolinate → CO2 + Nicotinate D-ribonucleotide + Diphosphate  (cytosol)
   Genes: k141_310_8
   Rhea 12733, 12734; KEGG R03348; MetaNetX MNXR101980

59. L-aspartate oxidase (ASPO5), EC 1.5.99
   L-Aspartate + Fumarate → H+ + Iminoaspartate + Succinate  (cytosol)
   Genes: k141_310_7
   Rhea 30043, 30044; MetaNetX MNXR96093

60. L-aspartate oxidase (ASPO6), EC 1.4.3.16
   L-Aspartate + O2 → Hydrogen peroxide + H+ + Iminoaspartate  (cytosol)
   Genes: k141_310_7
   Rhea 25876, 25877; KEGG R00481; MetaNetX MNXR96094

61. Biotin synthase (BTS4), EC 2.8.1.6
   S-Adenosyl-L-methionine + Dethiobiotin + Sulfur → Biotin + 5'-Deoxyadenosine + H+ + L-Methionine  (cytosol)
   Genes: k141_268_3
   MetaNetX MNXR138149

62. 3,4-Dihydroxy-2-butanone-4-phosphate synthase (DB4PS), EC 4.1.99.12
   D-Ribulose 5-phosphate → 3,4-dihydroxy-2-butanone 4-phosphate + Formate  (cytosol)
   Genes: k141_330_17
   KEGG R07281; MetaNetX MNXR97178

63. Riboflavin synthase (RBFSa), EC 2.5.1.78, 2.5.1.9
   4-(1-D-Ribitylamino)-5-aminouracil + 3,4-dihydroxy-2-butanone 4-phosphate → 6,7-Dimethyl-8-(1-D-ribityl)lumazine + 2 H2O + Phosphate  (cytosol)
   Genes: k141_330_16 or k141_330_18 or (k141_330_16 and k141_330_18)
   KEGG R04457; MetaNetX MNXR97501

64. Riboflavin synthase (RBFSb), EC 2.5.1.9
   2 6,7-Dimethyl-8-(1-D-ribityl)lumazine → 4-(1-D-Ribitylamino)-5-aminouracil + Riboflavin C17H20N4O6  (cytosol)
   Genes: k141_330_16 or k141_330_18 or (k141_330_16 and k141_330_18)
   Rhea 20772, 20773; KEGG R00066; MetaNetX MNXR103430

65. Riboflavin kinase (RBFK), EC 2.7.1.26
   ATP + Riboflavin C17H20N4O6 → ADP + FMN C17H19N4O9P + H+  (cytosol)
   Genes: k141_366_20
   Rhea 14357, 14358; KEGG R00549; MetaNetX MNXR103429

66. FMN adenylyltransferase (FMNAT), EC 2.7.7.2
   ATP + FMN C17H19N4O9P + H+ → FAD + Diphosphate  (cytosol)
   Genes: k141_366_20
   Rhea 17237, 17238; KEGG R00161; MetaNetX MNXR95501

67. FMN reductase (FMNRx), EC 1.5.1.-, 1.5.1.36, 1.5.1.39, 1.5.1.41, 1.5.1.42
   FMN C17H19N4O9P + H+ + NADH → Reduced FMN + NAD+  (cytosol)
   Genes: k141_249_12
   Rhea 21620, 21621; KEGG R05705; MetaNetX MNXR99607

68. FMN reductase (FMNRx2), EC 1.5.1.-, 1.5.1.38, 1.5.1.39
   FMN C17H19N4O9P + H+ + NADPH → Reduced FMN + NADP+  (cytosol)
   Genes: k141_118_13 or k141_131_26
   Rhea 21624, 21625; KEGG R05706; MetaNetX MNXR99597

69. 1,4-dihydroxy-2-napthoyl-CoA synthase (DHNCOAS)
   H+ + O-Succinylbenzoyl-CoA → 1,4-dihydroxy-2-napthoyl-CoA + H2O  (cytosol)
   MetaNetX MNXR97412

70. 1,4-dihydroxy-2-napthoyl-CoA thioesterase (DHNCOAT)
   1,4-dihydroxy-2-napthoyl-CoA + H2O → CoA + 1,4-Dihydroxy-2-naphthoate + H+  (cytosol)
   Genes: k141_91_33
   MetaNetX MNXR97413

71. 1,4-dihydroxy-2-naphthoate octaprenyltransferase (DHNAOT)
   1,4-Dihydroxy-2-naphthoate + All-trans-Octaprenyl diphosphate → 2-Demethylmenaquinone 8 + CO2 + H+ + Diphosphate  (cytosol)
   MetaNetX MNXR97406

72. S-adenosylmethione:2-demethylmenaquinone methyltransferase (AMMQT8_2)
   2-Demethylmenaquinone 8 + S-Adenosyl-L-methionine → S-Adenosyl-L-homocysteine + H+ + Menaquinone 8  (cytosol)
   MetaNetX MNXR95823

73. L-aspartate oxidase (ASPO4)
   L-Aspartate + Menaquinone 8 → H+ + Iminoaspartate + Menaquinol 8  (cytosol)
   Genes: k141_310_7
   Rhea 29191, 29192; MetaNetX MNXR96092

74. DTBTST
   2 S-Adenosyl-L-methionine + Dethiobiotin + Sulfur → Biotin + 2 5'-Deoxyadenosine + 2 L-Methionine  (cytosol)
   Genes: k141_268_3

75. 1-Deoxy-D-xylulose kinase (DXYLK), EC 2.7.1
   ATP + 1-deoxy-D-xylulose → ADP + 1-deoxy-D-xylulose 5-phosphate + H+  (cytosol)
   Genes: k141_41_33
   Rhea 27990, 27991; MetaNetX MNXR97832

76. Erythrose 4-phosphate dehydrogenase (E4PD), EC 1.2.1.72
   D-Erythrose 4-phosphate + H2O + NAD+ ⇌ 4-Phospho-D-erythronate + 2 H+ + NADH  (cytosol)
   Genes: k141_330_51
   Rhea 12056, 12057; KEGG R01825; MetaNetX MNXR97842

77. Erythronate 4-phosphate (4per) dehydrogenase (PERD), EC 1.1.1.290
   4-Phospho-D-erythronate + NAD+ ⇌ H+ + NADH + 2-Oxo-3-hydroxy-4-phosphobutanoate  (cytosol)
   Genes: k141_168_16
   Rhea 18829, 18830; KEGG R04210; MetaNetX MNXR102495

78. R01195 (FPRA)
   Reduced ferredoxin + H+ + NADP+ → Oxidized ferredoxin + NADPH  (cytosol)
   Genes: k141_47_17

79. GDP diphosphokinase (GDPDPK), EC 2.7.6.5
   ATP + GDP → AMP + H+ + Guanosine 3',5'-bis(diphosphate)  (cytosol)
   Genes: k141_141_10 or k141_44_59
   Rhea 28098, 28099; MetaNetX MNXR100088

80. Guanosine-3',5'-bis(diphosphate) 3'-diphosphatase (PPGPPDP), EC 3.1.7.2
   H2O + Guanosine 3',5'-bis(diphosphate) → GDP + Diphosphate  (cytosol)
   Genes: k141_141_10 or k141_44_59
   Rhea 14253, 14254; KEGG R00336; MetaNetX MNXR103109

81. Glutathione oxidoreductase (GTHOr), EC 1.8.1.7
   Oxidized glutathione + H+ + NADPH ⇌ 2 Reduced glutathione + NADP+  (cytosol)
   Rhea 11740, 11741; KEGG R00115; MetaNetX MNXR100098

82. Glutathione hydralase (periplasmic) (GTHRDHpp), EC 3.4.19.13
   Reduced glutathione + H2O → Cys Gly + L-Glutamate  (periplasm)
   Rhea 28807, 28808; KEGG R00494; MetaNetX MNXR100136

83. GTP cyclohydrolase I (GTPCI), EC 3.5.4.16
   GTP + H2O → 2-Amino-4-hydroxy-6-(erythro-1,2,3-trihydroxypropyl)dihydropteridine triphosphate + Formate + H+  (cytosol)
   Genes: k141_208_11
   Rhea 17473, 17474; KEGG R00424; MetaNetX MNXR100453

84. Dihydroneopterin triphosphate pyrophosphatase (DNTPPA), EC 3.6.1.67
   2-Amino-4-hydroxy-6-(erythro-1,2,3-trihydroxypropyl)dihydropteridine triphosphate + H2O → Dihydroneopterin monophosphate + H+ + Diphosphate  (cytosol)
   Genes: k141_193_22 or k141_208_26 or k141_23_19 or k141_24_15
   Rhea 25302, 25303; KEGG R04638; MetaNetX MNXR97680

85. Dihydroneopterin monophosphate dephosphorylase (DNMPPA), EC 3.6.1.-
   Dihydroneopterin monophosphate + H2O → Dihydroneopterin + Phosphate  (cytosol)
   Genes: k141_193_22 or k141_208_26 or k141_23_19 or k141_24_15
   Rhea 25306, 25307; KEGG R04621; MetaNetX MNXR126238

86. Dihydroneopterin aldolase reversible (DHNPA2r), EC 4.1.2.25
   Dihydroneopterin ⇌ 6-hydroxymethyl dihydropterin + Glycolaldehyde  (cytosol)
   Genes: k141_173_120
   Rhea 10540, 10541; KEGG R03504; MetaNetX MNXR125603

87. 6-hydroxymethyl-dihydropterin pyrophosphokinase (HPPK2), EC 2.7.6.3
   6-hydroxymethyl dihydropterin + ATP → 6-hydroxymethyl-dihydropterin pyrophosphate + AMP + H+  (cytosol)
   Genes: k141_208_8
   Rhea 11412, 11413; KEGG R03503; MetaNetX MNXR100694

88. GTP cyclohydrolase II (25drapp) (GTPCII2), EC 3.5.4.25
   GTP + 3 H2O → 2,5-Diamino-6-(ribosylamino)-4-(3H)-pyrimidinone 5'-phosphate + Formate + 2 H+ + Diphosphate  (cytosol)
   Genes: k141_330_17
   Rhea 23704, 23705; KEGG R00425; MetaNetX MNXR100455

89. Diaminohydroxyphosphoribosylaminopryrimidine deaminase (25drapp) (DHPPDA2), EC 3.5.4.26
   2,5-Diamino-6-(ribosylamino)-4-(3H)-pyrimidinone 5'-phosphate + H2O + H+ → 5-Amino-6-(5'-phosphoribosylamino)uracil + Ammonium  (cytosol)
   Genes: k141_330_19
   Rhea 21868, 21869; KEGG R03459; MetaNetX MNXR97435

90. 5-amino-6-(5-phosphoribosylamino)uracil reductase (APRAUR), EC 1.1.1.193
   5-Amino-6-(5'-phosphoribosylamino)uracil + H+ + NADPH → 5-Amino-6-(5'-phosphoribitylamino)uracil + NADP+  (cytosol)
   Genes: k141_330_19
   Rhea 17845, 17846; KEGG R03458; MetaNetX MNXR95898

91. Pyrimidine phosphatase (PMDPHT), EC 3.1.3.-, 3.1.3.104
   5-Amino-6-(5'-phosphoribitylamino)uracil + H2O → 4-(1-D-Ribitylamino)-5-aminouracil + Phosphate  (cytosol)
   Genes: k141_131_11 or (k141_330_16 and k141_330_18)
   Rhea 25197, 25198; KEGG R07280; MetaNetX MNXR96145

92. GTP diphosphokinase (GTPDPK), EC 2.7.6.5
   ATP + GTP → AMP + Guanosine 3'-diphosphate 5'-triphosphate + H+  (cytosol)
   Genes: k141_141_10 or k141_44_59
   Rhea 22088, 22089; KEGG R00429; MetaNetX MNXR100457

93. Guanosine 3'-diphosphate 5'-triphosphate 3'-diphosphatase (GDPTPDP), EC 3.1.7.2
   Guanosine 3'-diphosphate 5'-triphosphate + H2O → GTP + Diphosphate  (cytosol)
   Genes: k141_44_59
   Rhea 33055, 33056; MetaNetX MNXR100094

94. Hydroxyethylthiazole kinase (HETZK), EC 2.7.1.50
   4-Methyl-5-(2-hydroxyethyl)-thiazole + ATP → 4-Methyl-5-(2-phosphoethyl)-thiazole + ADP + H+  (cytosol)
   Genes: k141_139_16 or k141_213_26 or k141_234_2 or k141_80_21
   Rhea 24212, 24213; KEGG R04448; MetaNetX MNXR100611

95. Hydroxymethylpyrimidine kinase (ATP) (HMPK1), EC 2.7.1.49
   4-Amino-5-hydroxymethyl-2-methylpyrimidine + ATP → 4-Amino-2-methyl-5-phosphomethylpyrimidine + ADP + H+  (cytosol)
   Genes: k141_80_20
   MetaNetX MNXR143164

96. Isochorismate synthase (ICHORS), EC 5.4.4.2
   Chorismate ⇌ Isochorismate  (cytosol)
   Rhea 18985, 18986; KEGG R01717; MetaNetX MNXR100784

97. Isochorismatase (ICHORT), EC 3.3.2.1
   H2O + Isochorismate → 2,3-Dihydro-2,3-dihydroxybenzoate + Pyruvate  (cytosol)
   Rhea 11112, 11113; KEGG R03037; MetaNetX MNXR100785

98. 2,3-dihydro-2,3-dihydroxybenzoate dehydrogenase (DHBD), EC 1.3.1.28
   2,3-Dihydro-2,3-dihydroxybenzoate + NAD+ ⇌ 2,3-Dihydroxybenzoate + H+ + NADH  (cytosol)
   Genes: k141_185_4
   Rhea 23824, 23825; KEGG R01505; MetaNetX MNXR97368

99. 2,3-dihydroxybenzoate adenylate synthase (DHBS), EC 2.7.7.58
   2,3-Dihydroxybenzoate + ATP + H+ → (2,3-Dihydroxybenzoyl)adenylate + Diphosphate  (cytosol)
   Rhea 20229, 20230; KEGG R01504; MetaNetX MNXR97369

100. Enterochelin synthase (ENTCS)
   3 (2,3-Dihydroxybenzoyl)adenylate + 3 L-seryl-AMP → 6 AMP + Enterochelin + 10 H+  (cytosol)
   Rhea 28566, 28567; MetaNetX MNXR97933

101. L threonine kinase (LTHRK), EC 2.7.1.177
   ATP + L-Threonine → ADP + H+ + L-Threonine O-3-phosphate  (cytosol)
   Genes: k141_102_26
   Rhea 33707, 33708; KEGG R06531; MetaNetX MNXR101251

102. L threonine phosphate decarboxylase (THRPDC), EC 4.1.1.81
   H+ + L-Threonine O-3-phosphate → D-1-Aminopropan-2-ol O-phosphate + CO2  (cytosol)
   Genes: k141_229_8 or k141_328_32
   Rhea 11492, 11493; KEGG R06530; MetaNetX MNXR104843

103. NAD diphosphatase (NADDP), EC 3.6.1.22, 3.6.1.9
   H2O + NAD+ → AMP + 2 H+ + NMN  (cytosol)
   Genes: k141_112_21 or k141_58_19
   Rhea 11800, 11801; KEGG R00103; MetaNetX MNXR101861

104. Nicotinamide-nucleotide adenylyltransferase (NMNAT), EC 2.7.7.1, 2.7.7.18
   ATP + H+ + NMN → NAD+ + Diphosphate  (cytosol)
   Genes: k141_91_19
   Rhea 21360, 21361; KEGG R00137; MetaNetX MNXR95841

105. Nicotinamide-nucleotide amidase (NMNDA), EC 3.5.1.42
   H2O + NMN → Ammonium + Nicotinate D-ribonucleotide  (cytosol)
   Genes: k141_106_10
   Rhea 12400, 12401; KEGG R02322; MetaNetX MNXR101969

106. NAD kinase (NADK), EC 2.7.1.23
   ATP + NAD+ → ADP + H+ + NADP+  (cytosol)
   Genes: k141_185_30
   Rhea 18629, 18630; KEGG R00104; MetaNetX MNXR101882

107. NAD synthase (nh3) (NADS1), EC 6.3.1.5, 6.3.5.1
   ATP + Deamino-NAD+ + Ammonium → AMP + H+ + NAD+ + Diphosphate  (cytosol)
   Genes: k141_246_59
   Rhea 21188, 21189; KEGG R00189; MetaNetX MNXR101897

108. Nicotinamidase (NNAM), EC 3.5.1.19
   H2O + Nicotinamide → Nicotinate + Ammonium  (cytosol)
   Genes: k141_330_7
   Rhea 14545, 14546; KEGG R01268; MetaNetX MNXR101977

109. Nicotinic acid mononucleotide pyrophosphorylase (NAMNPP), EC 6.3.4.21
   ATP + H2O + Nicotinate + 5-Phospho-alpha-D-ribose 1-diphosphate → ADP + Nicotinate D-ribonucleotide + Phosphate + Diphosphate  (cytosol)
   Genes: k141_280_23
   Rhea 36163, 36164; KEGG R01724; MetaNetX MNXR101909

110. Pyridoxamine kinase (PYDAMK), EC 2.7.1.35
   ATP + Pyridoxamine → ADP + H+ + Pyridoxamine 5'-phosphate  (cytosol)
   Genes: k141_229_4
   Rhea 25104, 25105; KEGG R02493; MetaNetX MNXR103357

111. (L-seryl)adenylate synthase (SERASr)
   ATP + H+ + L-Serine ⇌ Diphosphate + L-seryl-AMP  (cytosol)
   Genes: k141_403_42
   Rhea 28570, 28571; MetaNetX MNXR104332

112. Tyrosine lyase (TYRL), EC 4.1.99.19
   S-Adenosyl-L-methionine + NADPH + L-Tyrosine → P-Cresol + 5'-Deoxyadenosine + Dehydroglycine + H+ + L-Methionine + NADP+  (cytosol)
   Genes: k141_126_6
   Rhea 26361, 26362; MetaNetX MNXR104993

113. 3-methyl-2-oxobutanoate hydroxymethyltransferase (MOHMT), EC 2.1.2.11
   3-Methyl-2-oxobutanoate + H2O + 5,10-Methylenetetrahydrofolate → 2-Dehydropantoate + 5,6,7,8-Tetrahydrofolate  (cytosol)
   Rhea 11824, 11825; KEGG R01226; MetaNetX MNXR101702

114. 2-dehydropantoate 2-reductase (DPR), EC 1.1.1.169
   2-Dehydropantoate + H+ + NADPH → NADP+ + (R)-Pantoate  (cytosol)
   Genes: k141_208_1 or k141_330_14
   Rhea 16233, 16234; KEGG R02472; MetaNetX MNXR97779

115. Pyridoxine 5'-phosphate oxidase (PDX5POi), EC 1.4.3.5
   O2 + Pyridoxine 5'-phosphate → Hydrogen peroxide + Pyridoxal 5'-phosphate  (cytosol)
   Genes: k141_118_81
   Rhea 15149, 15150; KEGG R00278; MetaNetX MNXR102438

116. Pyridoxine 5-phosphate phosphatase (PDXPP), EC 3.1.3.74
   H2O + Pyridoxine 5'-phosphate → Phosphate + Pyridoxine  (cytosol)
   Genes: k141_243_31
   Rhea 25112, 25113; KEGG R01911; MetaNetX MNXR102440

117. Pyridoxine kinase (PYDXNK), EC 2.7.1.35
   ATP + Pyridoxine → ADP + H+ + Pyridoxine 5'-phosphate  (cytosol)
   Genes: k141_229_4
   Rhea 25108, 25109; KEGG R01909; MetaNetX MNXR103362

Genes: k141_246_1, k141_173_94, k141_131_5, k141_131_4, k141_67_89, k141_67_91, k141_306_13, k141_126_3, k141_330_19, k141_42_21, k141_310_7, k141_268_3, k141_213_27, k141_88_24, k141_310_17, k141_44_61, k141_330_17, k141_185_4, k141_208_9, k141_306_47, k141_336_9, k141_411_5, k141_91_33, k141_173_120, k141_185_27, k141_249_20, k141_249_21, k141_193_22, k141_208_26, k141_23_19, k141_24_15, k141_328_36, k141_208_1, k141_330_14, k141_411_23, k141_185_28, k141_41_33, k141_330_51, k141_366_20, k141_249_12, k141_118_13, k141_131_26, k141_47_17, k141_188_14, k141_141_10, k141_44_59, k141_188_19, k141_185_10, k141_243_35, k141_411_25, k141_208_11, k141_139_16, k141_213_26, k141_234_2, k141_80_21, k141_188_17, k141_80_20, k141_208_8, k141_265_6, k141_102_26, k141_306_42, k141_105_16, k141_207_1, k141_112_21, k141_58_19, k141_185_30, k141_246_59, k141_280_23, k141_91_19, k141_106_10, k141_330_7, k141_310_8, k141_168_15, k141_42_22, k141_118_81, k141_243_31, k141_168_16, k141_131_11, k141_330_16, k141_330_18, k141_229_4, k141_229_18, k141_188_15, k141_229_19, k141_184_12, k141_141_6, k141_310_10, k141_403_42, k141_188_16, k141_41_53, k141_229_8, k141_328_32, k141_185_45, k141_354_22, k141_371_21, k141_126_6, k141_126_5, k141_370_8